L-ornithine biosynthesis I in an organism or community that the file does not name
Subsystem of miBC2022_Anaerocaecibacter_muris_CLA_AA_M11-draft (thh32/MiMiC2), a genome-scale metabolic model of an organism or community that the file does not name. It holds 6 reactions and 4 genes.

- H2O + N-Acetylornithine ⇌ Acetate + Ornithine in the cytosol. N2-Acetyl-L-ornithine amidohydrolase (EC 3.5.1.16), no gene assigned.
- H2O + N-Acetyl-L-citrulline ⇌ Acetate + Citrulline in the cytosol. N-acetyl-L-citrulline amidohydrolase (EC 3.5.1.16), no gene assigned.
- 2-Oxoglutarate + N-Acetylornithine ⇌ L-Glutamate + 2-Acetamido-5-oxopentanoate in the cytosol. N2-Acetyl-L-ornithine:2-oxoglutarate aminotransferase (EC 2.6.1.11, 2.6.1.69), encoded by NODE_1_length_400106_cov_444.264081_174245_173067.
- L-Glutamate + Acetyl-CoA → H+ + CoA + N-Acetyl-L-glutamate in the cytosol. Acetyl-CoA:L-glutamate N-acetyltransferase (EC 2.3.1.1), encoded by NODE_1_length_400106_cov_444.264081_19193_17823.
- ATP + N-Acetyl-L-glutamate ⇌ ADP + n-acetylglutamyl-phosphate in the cytosol. ATP:N-acetyl-L-glutamate 5-phosphotransferase (EC 2.7.2.8), encoded by NODE_1_length_400106_cov_444.264081_175094_174270.
- Phosphate + NADP + 2-Acetamido-5-oxopentanoate ⇌ H+ + NADPH + n-acetylglutamyl-phosphate in the cytosol. N-acetyl-L-glutamate-5-semialdehyde:NADP+ 5-oxidoreductase (phosphrylating) (EC 1.2.1.38), encoded by NODE_1_length_400106_cov_444.264081_176166_175237.